Phenylalanine, tyrosine and tryptophan biosynthesis in Dehalococcoidia bacterium UBA2158
Subsystem of 1948480.0 (lanl/friendlyNets), a genome-scale metabolic model of Dehalococcoidia bacterium UBA2158. It holds 15 reactions and 13 genes.
The model file names no subsystems; reactions are grouped by the subsystem or pathway that their identifiers have in BiGG, VMH, KEGG or MetaCyc, so a group may be only a fragment of its pathway.

1. Shikimate:NADP+ 3-oxidoreductase (rxn01740_c0), EC 1.1.1.25, 1.1.1.282
   Shikimate + NADP <-> 3-Dehydroshikimate + NADPH + H+  (cytosol)
   Genes: MCZ7576229.1

2. Phosphoenolpyruvate:D-erythrose-4-phosphate C-(1-carboxyvinyl)transferase (phosphate hydrolysing, 2-carboxy-2-oxoethyl-forming) (rxn01332_c0), EC 2.5.1.54, 4.1.2.15
   H2O + Phosphoenolpyruvate + D-Erythrose4-phosphate -> Phosphate + DAHP  (cytosol)
   Genes: MCZ7578875.1 or MCZ7575555.1

3. 2-Dehydro-3-deoxy-D-arabino-heptonate 7-phosphate phosphate-lyase (cyclyzing) (rxn02212_c0), EC 4.2.3.4
   DAHP -> 5-Dehydroquinate + Phosphate  (cytosol)
   Genes: MCZ7576225.1

4. 3-Dehydroquinate hydro-lyase (rxn02213_c0), EC 4.2.1.10
   5-Dehydroquinate -> H2O + 3-Dehydroshikimate  (cytosol)
   Genes: MCZ7576248.1

5. ATP:shikimate 3-phosphotransferase (rxn01739_c0), EC 2.7.1.71
   ATP + Shikimate -> 3-phosphoshikimate + ADP + H+  (cytosol)

6. Phosphoenolpyruvate:3-phosphoshikimate 5-O-(1-carboxyvinyl)-transferase (rxn02476_c0), EC 2.5.1.19
   Phosphoenolpyruvate + 3-phosphoshikimate -> Phosphate + 5-O--1-Carboxyvinyl-3-phosphoshikimate  (cytosol)

7. 5-O-(1-Carboxyvinyl)-3-phosphoshikimate phosphate-lyase (chorismate-forming) (rxn01255_c0), EC 4.2.3.5
   5-O--1-Carboxyvinyl-3-phosphoshikimate -> Phosphate + Chorismate  (cytosol)
   Genes: MCZ7576227.1

8. Chorismate pyruvatemutase (rxn01256_c0), EC 5.4.99.5
   Chorismate -> Prephenate  (cytosol)
   Genes: MCZ7578874.1 or MCZ7578543.1

9. prephenate hydro-lyase (decarboxylating; phenylpyruvate-forming) (rxn01000_c0), EC 4.2.1.51, 4.2.1.91
   H+ + Prephenate -> Phenylpyruvate + H2O + CO2  (cytosol)
   Genes: MCZ7578543.1

10. Chorismate pyruvate-lyase (amino-accepting) (rxn00727_c0), EC 4.1.3.27
   L-Glutamine + Chorismate -> Pyruvate + L-Glutamate + H+ + Anthranilate  (cytosol)

11. N-(5-Phospho-D-ribosyl)anthranilate:pyrophosphate phosphoribosyl-transferase (rxn00791_c0), EC 2.4.2.18
   Anthranilate + PRPP -> PPi + H+ + N-5-phosphoribosyl-anthranilate  (cytosol)
   Genes: MCZ7578865.1

12. N-(5-Phospho-beta-D-ribosyl)anthranilate ketol-isomerase (rxn02508_c0), EC 5.3.1.24
   N-5-phosphoribosyl-anthranilate <-> 1-(2-carboxyphenylamino)-1-deoxyribulose 5-phosphate  (cytosol)
   Genes: MCZ7578867.1

13. 1-(2-Carboxyphenylamino)-1-deoxy-D-ribulose-5-phosphate carboxy-lyase(cyclizing) (rxn02507_c0), EC 4.1.1.48
   H+ + 1-(2-carboxyphenylamino)-1-deoxyribulose 5-phosphate -> H2O + CO2 + Indoleglycerol phosphate  (cytosol)
   Genes: MCZ7578866.1

14. (1S,2R)-1-C-(indol-3-yl)glycerol 3-phosphate D-glyceraldehyde-3-phosphate-lyase (rxn01682_c0), EC 4.1.2.8, 4.2.1.20
   Indoleglycerol phosphate <-> Glyceraldehyde3-phosphate + indol  (cytosol)
   Genes: MCZ7578868.1 and MCZ7578873.1

15. L-serine hydro-lyase (adding indole; L-tryptophan-forming) (rxn00474_c0), EC 4.2.1.122, 4.2.1.20
   L-Serine + indol -> L-Tryptophan + H2O  (cytosol)
   Genes: MCZ7578868.1 and MCZ7578873.1

Genes: MCZ7578868.1, MCZ7578873.1, MCZ7576225.1, MCZ7578874.1, MCZ7578543.1, MCZ7576229.1, MCZ7576227.1, MCZ7578867.1, MCZ7578865.1, MCZ7576248.1, MCZ7578875.1, MCZ7575555.1, MCZ7578866.1